# Microbial metabolism in diverse environments - Longispora agrisoli K20-0274
KEGG pathway lon01120
Organism: Longispora agrisoli K20-0274
Projected from a reference pathway through KEGG orthologs, so not all of it need apply to this organism.
Only part of this genome's gene assignments is listed here.
Class: Pathway map

[Pentose phosphate pathway, oxidative phase, glucose-6P => ribulose-5P (module M00006, partly present)]
1. beta-D-Glucose 6-phosphate <=> D-Glucono-1,5-lactone 6-phosphate. Reaction R02736 or R10907.
2. D-Glucono-1,5-lactone 6-phosphate <=> 6-Phospho-D-gluconate. Reaction R02035.
3. 6-Phospho-D-gluconate <=> D-Ribulose 5-phosphate. 6-Phospho-D-gluconate + NADP+ <=> D-Ribulose 5-phosphate + CO2 + NADPH + H+ (R01528, EC 1.1.1.44). Catalysed by 6-phosphogluconate dehydrogenase: gnd (R8Z50_00415). Alternatively: 6-Phospho-D-gluconate + NAD+ <=> D-Ribulose 5-phosphate + CO2 + NADH + H+ (R10221, EC 1.1.1.343). Catalysed by 6-phosphogluconate dehydrogenase: gnd.

[Further reactions]
(R)-Methylmalonyl-CoA <=> Succinyl-CoA (R00833, EC 5.4.99.2). Catalysed by methylmalonyl-CoA mutase: scpA (R8Z50_16845).
Succinate <=> Succinyl-CoA. ATP + Succinate + CoA <=> ADP + Orthophosphate + Succinyl-CoA (R00405, EC 6.2.1.5). Catalysed by succinyl-CoA synthetase alpha subunit: sucD (R8Z50_03175); succinyl-CoA synthetase beta subunit: sucC (R8Z50_03170).
Acetate <=> Acetyl-CoA. ATP + Acetate + CoA <=> AMP + Diphosphate + Acetyl-CoA (R00235, EC 6.2.1.1). Catalysed by acetyl-CoA synthetase: acs (R8Z50_11320), acs (R8Z50_34725).
Sulfate <=> Adenylyl sulfate. ATP + Sulfate <=> Diphosphate + Adenylyl sulfate (R00529, EC 2.7.7.4). Catalysed by sulfate adenylyltransferase subunit 2: cysD (R8Z50_33080).
Pyruvate <=> Phosphoenolpyruvate. ATP + Pyruvate <=> ADP + Phosphoenolpyruvate (R00200, EC 2.7.1.40). Catalysed by pyruvate kinase: pyk (R8Z50_07300).
Pyruvate <=> Acetyl-CoA. Pyruvate + CoA + NAD+ <=> Acetyl-CoA + CO2 + NADH + H+ (R00209, EC 1.2.1.104). Catalysed by dihydrolipoyl dehydrogenase: lpdA (R8Z50_24740), lpdA (R8Z50_29470).
2-Oxoglutarate <=> Succinyl-CoA. 2-Oxoglutarate + CoA + NAD+ <=> Succinyl-CoA + CO2 + NADH + H+ (R08549, EC 1.2.1.105). Catalysed by dihydrolipoyl dehydrogenase: lpdA.
2,3,4,5-Tetrahydrodipicolinate <=> (2S,4S)-4-Hydroxy-2,3,4,5-tetrahydrodipicolinate. 2,3,4,5-Tetrahydrodipicolinate + NAD+ + H2O <=> (2S,4S)-4-Hydroxy-2,3,4,5-tetrahydrodipicolinate + NADH + H+ (R04198, EC 1.17.1.8). Catalysed by 4-hydroxy-tetrahydrodipicolinate reductase: dapB (R8Z50_28940).
2,3,4,5-Tetrahydrodipicolinate <=> (2S,4S)-4-Hydroxy-2,3,4,5-tetrahydrodipicolinate. 2,3,4,5-Tetrahydrodipicolinate + NADP+ + H2O <=> (2S,4S)-4-Hydroxy-2,3,4,5-tetrahydrodipicolinate + NADPH + H+ (R04199, EC 1.17.1.8). Catalysed by 4-hydroxy-tetrahydrodipicolinate reductase: dapB.
2,3,4,5-Tetrahydrodipicolinate <=> N-Succinyl-2-L-amino-6-oxoheptanedioate. Succinyl-CoA + 2,3,4,5-Tetrahydrodipicolinate + H2O <=> CoA + N-Succinyl-2-L-amino-6-oxoheptanedioate (R04365, EC 2.3.1.117). Catalysed by 2,3,4,5-tetrahydropyridine-2,6-dicarboxylate N-succinyltransferase: dapD (R8Z50_32380).
